Pentose and glucuronate interconversions - Lacticaseibacillus paracasei subsp. paracasei 8700:2
KEGG pathway lpi00040
Organism: Lacticaseibacillus paracasei subsp. paracasei 8700:2 (Prokaryotes > Bacteria > Bacilli > Lacticaseibacillus)
The steps and any description are KEGG's general ones. This genome's genes are matched to them by orthology.
Class: Metabolism > Carbohydrate metabolism

[Reactions]
* Xylitol <=> D-Xylulose. Xylitol + NAD+ <=> D-Xylulose + NADH + H+ (R01896, EC 1.1.1.14). Catalysed by L-iditol 2-dehydrogenase: LBPG_01359.
* D-Xylulose <=> D-Xylulose 5-phosphate. ATP + D-Xylulose <=> ADP + D-Xylulose 5-phosphate (R01639, EC 2.7.1.17). Catalysed by xylulokinase: LBPG_01725.
* D-Glucose 1-phosphate => UDP-glucose. UTP + D-Glucose 1-phosphate <=> Diphosphate + UDP-glucose (R00289, EC 2.7.7.9). Catalysed by UTP--glucose-1-phosphate uridylyltransferase: LBPG_00717.
* 3-Dehydro-L-gulonate 6-phosphate => L-Xylulose 5-phosphate. 3-Dehydro-L-gulonate 6-phosphate + H+ <=> L-Xylulose 5-phosphate + CO2 (R07125, EC 4.1.1.85). Catalysed by 3-dehydro-L-gulonate-6-phosphate decarboxylase: LBPG_01328.
* 5-Dehydro-4-deoxy-D-glucuronate <=> (4S)-4,6-Dihydroxy-2,5-dioxohexanoate (R04383, EC 5.3.1.17). Catalysed by 4-deoxy-L-threo-5-hexosulose-uronate ketol-isomerase: LBPG_01261.
* 2-Dehydro-3-deoxy-D-gluconate <=> (4S)-4,6-Dihydroxy-2,5-dioxohexanoate. 2-Dehydro-3-deoxy-D-gluconate + NAD+ <=> (4S)-4,6-Dihydroxy-2,5-dioxohexanoate + NADH + H+ (R01542, EC 1.1.1.127). Catalysed by 2-dehydro-3-deoxy-D-gluconate 5-dehydrogenase: LBPG_01262.
* D-Ribulose 5-phosphate <=> D-Xylulose 5-phosphate (R01529, EC 5.1.3.1). Catalysed by ribulose-phosphate 3-epimerase: LBPG_00896.
* D-Ribulose 1-phosphate <=> Glycerone phosphate + Glycolaldehyde (R12696, EC 4.1.2.17). Catalysed by L-fuculose-phosphate aldolase: LBPG_01240.
* L-Ribulose 5-phosphate <=> L-Xylulose 5-phosphate (R03244, EC 5.1.3.22). Catalysed by L-ribulose-5-phosphate 3-epimerase: LBPG_03109.
* L-Ribulose 5-phosphate <=> D-Xylulose 5-phosphate (R05850, EC 5.1.3.4). Catalysed by L-ribulose-5-phosphate 4-epimerase: LBPG_01324.
